AGORA 1.03 Clostridium saccharoperbutylacetonicum N1-4(HMT): Reactions with no subsystem
Organism: Clostridium saccharoperbutylacetonicum N1-4(HMT)
14 reactions and 17 genes.

1. ATP synthase (four protons for one ATP)
   ADP [cytosol] + 4 H+ [extracellular space] + phosphate [cytosol] -> ATP [cytosol] + H2O [cytosol] + 3 H+ [cytosol]
   Genes: 931276.4.peg.5024 and 931276.4.peg.5025 and 931276.4.peg.5026 and 931276.4.peg.5027 and 931276.4.peg.5028 and 931276.4.peg.5029 and 931276.4.peg.5030 and 931276.4.peg.5031

2. cytochrome oxidase bd (ubiquinol-8: 2 protons)
   2 H+ [cytosol] + 0.5 O2 [cytosol] + Ubiquinol-8 [cytosol] -> H2O [cytosol] + 2 H+ [extracellular space] + Ubiquinone-8 [cytosol]
   Genes: 931276.4.peg.1724 and 931276.4.peg.1725

3. hydrogen:ferredoxin oxidoreductase
   Reduced ferredoxin -> Oxidized ferredoxin + Hydrogen  (cytosol)

4. hydrogenase (ubiquinone-8: 2 protons)
   Hydrogen [cytosol] + 2 H+ [cytosol] + Ubiquinone-8 [cytosol] -> 2 H+ [extracellular space] + Ubiquinol-8 [cytosol]
   Genes: (g.32397.CDS.4885 and unknown gene) or (g.32397.CDS.3707 and unknown genes

5. Hydrogenase (menaquinone8: 2 protons)
   Hydrogen [cytosol] + 2 H+ [cytosol] + Menaquinone 8 [cytosol] -> 2 H+ [extracellular space] + Menaquinol 8 [cytosol]
   Genes: unknown gene and g.32397.CDS.4885

6. cytochrome oxidase bd (menaquinol-8: 2 protons)
   2 H+ [cytosol] + Menaquinol 8 [cytosol] + 0.5 O2 [cytosol] -> H2O [cytosol] + 2 H+ [extracellular space] + Menaquinone 8 [cytosol]
   Genes: 931276.4.peg.1724 and 931276.4.peg.1725

7. biomass016
   0.0079397 10-Formyltetrahydrofolate + 0.0079397 2-Demethylmenaquinone 8 + 0.0079397 5-Methyltetrahydrofolate + 0.0079397 acyl carrier protein + 0.0018061 Peptidoglycan polymer (n subunits) + 0.0079397 Adenosylcobalamin + 0.0018061 Anteisoheptadecanoyllipoteichoic acid (n=24), linked, unsubstituted + 0.0018061 Anteisoheptadecanoyllipoteichoic acid (n=24), linked, N-acetyl-D-glucosamine + 0.0018061 Anteisoheptadecanoyllipoteichoic acid (n=24), linked, D-alanine substituted + 0.0018061 Anteisoheptadecanoyllipoteichoic acid (n=24), linked, glucose substituted + 0.26756 L-alanine + 0.0079397 S-Adenosyl-L-methionine + 0.1934 L-argininium(1+) + 0.14833 L-asparagine + 0.14833 L-aspartate(1-) + 41.2914 ATP + 0.0079397 calcium(2+) + 0.0079397 Chloride + 0.0085871 cardiolipin (tetraoctadecanoyl, n-C18:0) + 0.0085871 cardiolipin (14-methyl-hexadecanoyl, anteiso-C17) + 0.0085871 cardiolipin (15-methyl-hexadecanoyl, iso-C17) + 0.0079397 CoA + 0.0079397 Co2+ + 0.026124 CTP + 0.0079397 Cu2+ + 0.056954 L-cysteine + 0.01894 dATP + 0.0079395 dCTP + 0.0079395 dGTP + DNA replication + 0.01894 dTTP + 0.0079397 FAD + 0.0079397 Fe2+ + 0.0079397 Fe3+ + 0.26101 L-glutamine + 0.26101 L-glutamate(1-) + 0.40933 Glycine + 0.0018061 glycerol teichoic acid (n=45), linked, unsubstituted + 0.0018061 glycerol teichoic acid (n=45), linked, D-ala substituted + 0.0018061 glycerol teichoic acid (n=45), linked, glucose substituted + 0.0079397 Reduced glutathione + 0.042403 GTP + 41.257 H+ + 0.081948 L-histidine + 0.0018061 Isoheptadecanoyllipoteichoic acid (n=24), linked, unsubstituted + 0.0018061 Isoheptadecanoyllipoteichoic acid (n=24), linked, N-acetyl-D-glucosamine + 0.0018061 Isoheptadecanoyllipoteichoic acid (n=24), linked, D-alanine substituted + 0.0018061 Isoheptadecanoyllipoteichoic acid (n=24), linked, glucose substituted + 0.27043 L-isoleucine + 0.0079397 potassium + 0.34746 L-leucine + 0.3237 L-lysinium(1+) + 0.1135 L-methionine + 0.0079397 magnesium + 0.0079397 Mn2+ + 0.0079397 Menaquinone 8 + 0.0079397 NAD+ + 0.0079397 NADP+ + 0.0085871 phosphatidylethanolamine (dioctadecanoyl, n-C18:0) + 0.0085871 Phosphatidylethanolamine (14-methyl-hexadecanoyl, anteiso-C17) + 0.0085871 Phosphatidylethanolamine (15-methyl-hexadecanoyl, iso-C17) + 0.0085871 Phosphatidylglycerol (dioctadecanoyl, n-C18:0) + 0.0085871 Phosphatidylglycerol (14-methyl-hexadecanoyl, anteiso-C17) + 0.0085871 Phosphatidylglycerol (15-methyl-hexadecanoyl, iso-C17) + 0.17619 L-phenylalanine + 0.0079397 Protoheme + 0.16103 L-proline + Protein biosynthesis + 0.0079397 Putrescine + 0.0079397 Pyridoxal 5-phosphate + 0.0079397 Ubiquinone-8 + 0.0079397 Riboflavin + RNA transcription + 0.21675 L-serine + 0.0079397 Siroheme + 0.0079397 sulfate + 0.0079397 Spermidine + 0.0018061 Stearoyllipoteichoic acid (n=24), linked, unsubstituted + 0.0018061 Stearoyllipoteichoic acid (n=24), linked, N-acetyl-D-glucosamine + 0.0018061 Stearoyllipoteichoic acid (n=24), linked, D-alanine substituted + 0.0018061 Stearoyllipoteichoic acid (n=24), linked, glucose substituted + 0.0018061 minor teichoic acid (acetylgalactosamine glucose phosphate, n=30) + 0.0079397 5,6,7,8-Tetrahydrofolate + 0.0079397 Thiamine diphosphate + 0.18684 L-threonine + 0.054496 L-tryptophan + 0.11104 L-tyrosine + 0.0018061 Undecaprenyl diphosphate + 0.028225 UTP + 0.30772 L-valine + 0.0079397 Zinc -> 0.0072242 Peptidoglycan polymer (n-1 subunits) + 41.257 ADP + 0.0079397 apoprotein + Produced biomass + 0.0079397 Cobinamide + 0.0079397 5,6-Dimethylbenzimidazole + 45.354 H2O + 41.2491 phosphate + 0.1849 Diphosphate  (cytosol)

8. Dimethyl sulfoxide reductase (Menaquinol 8)
   Dimethyl sulfoxide + Menaquinol 8 -> Dimethyl sulfide + H2O + Menaquinone 8  (cytosol)
   Genes: g.32397.CDS.2719 and unknown gene and g.32397.CDS.2266

9. Trimethylamine N-oxide reductase (menaquinol 8)
   H+ + Menaquinol 8 + Trimethylamine N-oxide -> H2O + Menaquinone 8 + trimethylamine  (cytosol)
   Genes: g.32397.CDS.2719 and unknown gene and g.32397.CDS.2266

10. Hydrogenase (Demethylmenaquinone-8: 2 protons), EC 1.18.99.1
   2-Demethylmenaquinone 8 + Hydrogen -> 2-Demethylmenaquinol 8  (cytosol)
   Genes: unknown gene and g.32397.CDS.4885

11. Dimethyl sulfoxide reductase (Demethylmenaquinol 8)
   2-Demethylmenaquinol 8 + Dimethyl sulfoxide -> 2-Demethylmenaquinone 8 + Dimethyl sulfide + H2O  (cytosol)
   Genes: g.32397.CDS.2266 and unknown gene and g.32397.CDS.2719

12. Trimethylamine N-oxide reductase (demethylmenaquinol 8)
   2-Demethylmenaquinol 8 + H+ + Trimethylamine N-oxide -> 2-Demethylmenaquinone 8 + H2O + trimethylamine  (cytosol)
   Genes: g.32397.CDS.2719 and unknown gene and g.32397.CDS.2266

13. nitrite Reductase (NADH), EC 1.7.1.15, 1.7.1.4
   5 H+ + 3 NADH + Nitrite -> 2 H2O + 3 NAD+ + Ammonium  (cytosol)
   Genes: g.32397.CDS.3334 or g.32397.CDS.3013 or (g.32397.CDS.3190 and unknown genes

14. Nitrite reductase (NADP), EC 1.7.1.4
   5 H+ + 3 NADPH + Nitrite -> 2 H2O + 3 NADP+ + Ammonium  (cytosol)
   Genes: g.32397.CDS.3334 or g.32397.CDS.3013

Genes: 931276.4.peg.5024, 931276.4.peg.5025, 931276.4.peg.5026, 931276.4.peg.5027, 931276.4.peg.5028, 931276.4.peg.5029, 931276.4.peg.5030, 931276.4.peg.5031, 931276.4.peg.1724, 931276.4.peg.1725, g.32397.CDS.2719, g.32397.CDS.2266, g.32397.CDS.4885, g.32397.CDS.3707, g.32397.CDS.3334, g.32397.CDS.3013, g.32397.CDS.3190